ecModel (SysBioChalmers/EnzymeConstrained_humanModels): Protein assembly
Organism: Homo sapiens
5 reactions and 2 genes.

- 1827 ATP + 13 glycyl-tRNA(gly) + 2436 H2O + 63 L-alanyl-tRNA(ala) + 27 L-arginyl-tRNA(arg) + 17 L-asparaginyl-tRNA(asn) + 36 L-aspartyl-tRNA(asp) + 35 L-cysteinyl-tRNA(cys) + 20 L-glutaminyl-tRNA(gln) + 62 L-glutamyl-tRNA(glu) + 16 L-histidyl-tRNA(his) + 9 L-isoleucyl-tRNA(ile) + 64 L-leucyl-tRNA(leu) + 60 L-lysyl-tRNA(lys) + 7 L-methionyl-tRNA(met) + 35 L-phenylalanyl-tRNA(phe) + 24 L-prolyl-tRNA(pro) + 28 L-seryl-tRNA(ser) + 29 L-threonyl-tRNA(thr) + 2 L-tryptophanyl-tRNA(trp) + 19 L-tyrosyl-tRNA(tyr) + 43 L-valyl-tRNA(val) -> 1827 ADP + albumin + 1827 Pi + 63 tRNA(ala) + 27 tRNA(arg) + 17 tRNA(asn) + 36 tRNA(asp) + 35 tRNA(cys) + 20 tRNA(gln) + 62 tRNA(glu) + 13 tRNA(gly) + 16 tRNA(his) + 9 tRNA(ile) + 64 tRNA(leu) + 60 tRNA(lys) + 7 tRNA(met) + 35 tRNA(phe) + 24 tRNA(pro) + 28 tRNA(ser) + 29 tRNA(thr) + 2 tRNA(trp) + 19 tRNA(tyr) + 43 tRNA(val) in the cytosol. HMR_5151, encoded by ALB.
- 261 ATP + 3 glycyl-tRNA(gly) + 348 H2O + 3 L-alanyl-tRNA(ala) + L-arginyl-tRNA(arg) + L-asparaginyl-tRNA(asn) + 13 L-aspartyl-tRNA(asp) + L-cysteinyl-tRNA(cys) + 3 L-glutaminyl-tRNA(gln) + 9 L-glutamyl-tRNA(glu) + L-histidyl-tRNA(his) + 8 L-isoleucyl-tRNA(ile) + 10 L-leucyl-tRNA(leu) + 7 L-lysyl-tRNA(lys) + 5 L-methionyl-tRNA(met) + 3 L-phenylalanyl-tRNA(phe) + 5 L-prolyl-tRNA(pro) + 3 L-seryl-tRNA(ser) + L-threonyl-tRNA(thr) + 4 L-tyrosyl-tRNA(tyr) + 6 L-valyl-tRNA(val) -> 261 ADP + mitoApo-[ACP] + 261 Pi + 3 tRNA(ala) + tRNA(arg) + tRNA(asn) + 13 tRNA(asp) + tRNA(cys) + 3 tRNA(gln) + 9 tRNA(glu) + 3 tRNA(gly) + tRNA(his) + 8 tRNA(ile) + 10 tRNA(leu) + 7 tRNA(lys) + 5 tRNA(met) + 3 tRNA(phe) + 5 tRNA(pro) + 3 tRNA(ser) + tRNA(thr) + 4 tRNA(tyr) + 6 tRNA(val) in the cytosol. HMR_5156, no gene assigned.
- 975 ATP + 28 glycyl-tRNA(gly) + 1300 H2O + 38 L-alanyl-tRNA(ala) + 23 L-arginyl-tRNA(arg) + 5 L-asparaginyl-tRNA(asn) + 14 L-aspartyl-tRNA(asp) + 6 L-cysteinyl-tRNA(cys) + 7 L-glutaminyl-tRNA(gln) + 15 L-glutamyl-tRNA(glu) + 10 L-histidyl-tRNA(his) + 6 L-isoleucyl-tRNA(ile) + 37 L-leucyl-tRNA(leu) + 14 L-lysyl-tRNA(lys) + 14 L-methionyl-tRNA(met) + 10 L-phenylalanyl-tRNA(phe) + 26 L-prolyl-tRNA(pro) + 25 L-seryl-tRNA(ser) + 10 L-threonyl-tRNA(thr) + 3 L-tryptophanyl-tRNA(trp) + 14 L-tyrosyl-tRNA(tyr) + 20 L-valyl-tRNA(val) -> 975 ADP + apocytochrome-C + 975 Pi + 38 tRNA(ala) + 23 tRNA(arg) + 5 tRNA(asn) + 14 tRNA(asp) + 6 tRNA(cys) + 7 tRNA(gln) + 15 tRNA(glu) + 28 tRNA(gly) + 10 tRNA(his) + 6 tRNA(ile) + 37 tRNA(leu) + 14 tRNA(lys) + 14 tRNA(met) + 10 tRNA(phe) + 26 tRNA(pro) + 25 tRNA(ser) + 10 tRNA(thr) + 3 tRNA(trp) + 14 tRNA(tyr) + 20 tRNA(val) in the cytosol. HMR_5171, no gene assigned.
- [protein] [cytosol] -> [protein] [boundary]. DM_PROTEIN, no gene assigned. Closed in the default model.
- 801 ATP [cytosol] + 11 glycyl-tRNA(gly) [cytosol] + 1068 H2O [cytosol] + 23 L-alanyl-tRNA(ala) [cytosol] + 17 L-arginyl-tRNA(arg) [cytosol] + 5 L-asparaginyl-tRNA(asn) [cytosol] + 16 L-aspartyl-tRNA(asp) [cytosol] + 19 L-glutaminyl-tRNA(gln) [cytosol] + 30 L-glutamyl-tRNA(glu) [cytosol] + 6 L-histidyl-tRNA(his) [cytosol] + 41 L-leucyl-tRNA(leu) [cytosol] + 22 L-lysyl-tRNA(lys) [cytosol] + 4 L-methionyl-tRNA(met) [cytosol] + 8 L-phenylalanyl-tRNA(phe) [cytosol] + 10 L-prolyl-tRNA(pro) [cytosol] + 16 L-seryl-tRNA(ser) [cytosol] + 12 L-threonyl-tRNA(thr) [cytosol] + 5 L-tryptophanyl-tRNA(trp) [cytosol] + 7 L-tyrosyl-tRNA(tyr) [cytosol] + 15 L-valyl-tRNA(val) [cytosol] + 0.049603 prot_P13497 [extracellular] -> 801 ADP [cytosol] + apoA1 [cytosol] + 801 Pi [cytosol] + 23 tRNA(ala) [cytosol] + 17 tRNA(arg) [cytosol] + 5 tRNA(asn) [cytosol] + 16 tRNA(asp) [cytosol] + 19 tRNA(gln) [cytosol] + 30 tRNA(glu) [cytosol] + 11 tRNA(gly) [cytosol] + 6 tRNA(his) [cytosol] + 41 tRNA(leu) [cytosol] + 22 tRNA(lys) [cytosol] + 4 tRNA(met) [cytosol] + 8 tRNA(phe) [cytosol] + 10 tRNA(pro) [cytosol] + 16 tRNA(ser) [cytosol] + 12 tRNA(thr) [cytosol] + 5 tRNA(trp) [cytosol] + 7 tRNA(tyr) [cytosol] + 15 tRNA(val) [cytosol]. (No1), encoded by BMP1.